Path2Models BMID000000142589: Pyrimidine metabolism
Organism: Streptococcus dysgalactiae subsp. equisimilis AC-2713
66 reactions and 47 genes.
The model assigns no subsystems; reactions are grouped by the KEGG pathway of their KEGG reaction, so a group may be only a fragment of its pathway. Arrows are two-way because the pipeline did not curate directions.

reaction | equation | compartment | EC | gene rule | PMID
MNXR56029_i: ATP:UMP phosphotransferase | UDP + ADP <=> ATP + UMP(2-) | intracellular | 2.7.4.14, 2.7.4.22, 2.7.4.25, 2.7.4.4 | SDSE_0519 or SDSE_0808 | -
MNXR56037_i: UMP:diphosphate phospho-alpha-D-ribosyltransferase | uracil + 5-phosphoribosyl diphosphate <=> diphosphate(3-) + UMP(2-) | intracellular | 2.4.2.9 | SDSE_0457 or SDSE_0832 | -
MNXR55810_i: Orotidine-5'-phosphate:diphosphate phospho-alpha-D-ribosyl-transferase | orotate + 5-phosphoribosyl diphosphate <=> diphosphate(3-) + orotidine 5'-phosphate(3-) | intracellular | 2.4.2.10 | SDSE_1157 | -
MNXR3967_i: orotidine-5'-phosphate carboxy-lyase (UMP-forming) | H(+) + orotidine 5'-phosphate(3-) <=> CO(2) + UMP(2-) | intracellular | 4.1.1.23 | SDSE_1158 | -
MNXR5306_i: ATP:uridine 5'-phosphotransferase | H(+) + ADP + UMP(2-) <=> uridine + ATP | intracellular | 2.7.1.48 | SDSE_1269 or SDSE_1459 | -
MNXR59210_i: UTP:uridine 5'-phosphotransferase | 2 H(+) + UDP + UMP(2-) <=> UTP (3-) + uridine | intracellular | 2.7.1.48 | SDSE_1269 or SDSE_1459 | -
MNXR56043_i: GTP:uridine 5'-phosphotransferase | H(+) + uridine + GTP <=> H(+) + GDP(2-) + UMP(2-) | intracellular | 2.7.1.48 | SDSE_1269 or SDSE_1459 | -
MNXR55181_i: GTP:cytidine 5'-phosphotransferase | H(+) + cytidine + GTP <=> H(+) + GDP(2-) + CMP | intracellular | 2.7.1.-, 2.7.1.48 | SDSE_1269 or SDSE_1459 | -
MNXR56044_i: ITP:uridine 5'-phosphotransferase | 2 H(+) + UMP(2-) + IDP <=> uridine + ITP(3-) | intracellular | 2.7.1.48 | SDSE_1269 or SDSE_1459 | -
MNXR59209_i: ITP:cytidine 5'-phosphotransferase | 2 H(+) + CMP + IDP <=> cytidine + ITP(3-) | intracellular | 2.7.1.48 | SDSE_1269 or SDSE_1459 | -
MNXR1376_i: ATP:cytidine 5'-phosphotransferase | H(+) + CMP + ADP <=> ATP + cytidine | intracellular | 2.7.1.-, 2.7.1.48, 2.7.1.76 | SDSE_1269 or SDSE_1459 | -
MNXR59163_i: UTP:cytidine 5'-phosphotransferase | 2 H(+) + UDP + CMP <=> UTP (3-) + cytidine | intracellular | 2.7.1.48 | SDSE_1269 or SDSE_1459 | -
MNXR59265_i: dATP:cytidine 5'-phosphotransferase | H(+) + CMP + dADP <=> dATP + cytidine | intracellular | 2.7.1.48 | SDSE_1269 or SDSE_1459 | -
MNXR59318_i: dGTP:cytidine 5'-phosphotransferase | 2 H(+) + CMP + dGDP <=> cytidine + dGTP(3-) | intracellular | 2.7.1.48 | SDSE_1269 or SDSE_1459 | -
MNXR59319_i: dTTP:cytidine 5'-phosphotransferase | 2 H(+) + dTDP + CMP <=> cytidine + dTTP(3-) | intracellular | 2.7.1.48 | SDSE_1269 or SDSE_1459 | -
MNXR59359_i: dCTP:cytidine 5'-phosphotransferase | 2 H(+) + CMP + dCDP <=> cytidine + dCTP(3-) | intracellular | 2.7.1.48 | SDSE_1269 or SDSE_1459 | -
MNXR59360_i: dUTP:cytidine 5'-phosphotransferase | 2 H(+) + CMP + dUDP <=> cytidine + dUTP(3-) | intracellular | 2.7.1.48 | SDSE_1269 or SDSE_1459 | -
MNXR3877_i: Cytidine-5'-monophosphate phosphohydrolase | H2O + CMP <=> cytidine + phosphate | intracellular | 3.1.3.1, 3.1.3.2, 3.1.3.5 | SDSE_0865 | -
MNXR1374_i: Cytidine aminohydrolase | H(+) + H2O + cytidine <=> NH4(+) + uridine | intracellular | 3.5.4.5 | SDSE_1081 | -
MNXR1317_i: UTP:ammonia ligase (ADP-forming) | 2 H(+) + CTP(3-) + ADP + phosphate <=> UTP (3-) + NH4(+) + ATP | intracellular | 6.3.4.2 | SDSE_0341 | -
MNXR1461_i: dCMP aminohydrolase | H(+) + H2O + dCMP(2-) <=> NH4(+) + dUMP | intracellular | 3.5.4.12, 3.5.4.14 | SDSE_1958 | -
MNXR1816_i: dUTP nucleotidohydrolase | H2O + dUTP(3-) <=> H(+) + diphosphate(3-) + dUMP | intracellular | 3.6.1.19, 3.6.1.23 | SDSE_2065 or SDSE_0433 | -
MNXR56041_i: ATP:dUMP phosphotransferase | dUDP + ADP <=> dUMP + ATP | intracellular | 2.7.4.14, 2.7.4.22, 2.7.4.25, 2.7.4.4, 2.7.4.9, 2.7.4.- | SDSE_0468 | -
MNXR1812_i: ATP:deoxyuridine 5'-phosphotransferase | H(+) + dUMP + ADP <=> ATP + 2'-deoxyuridine | intracellular | 2.7.1.21, 2.7.1.76 | SDSE_0936 | -
MNXR1478_i: Deoxycytidine aminohydrolase | H(+) + H2O + 2'-deoxycytidine <=> NH4(+) + 2'-deoxyuridine | intracellular | 3.5.4.14, 3.5.4.5 | SDSE_1081 | -
MNXR1813_i: deoxyuridine:orthophosphate 2-deoxy-D-ribosyltransferase | 2'-deoxyuridine + phosphate <=> uracil + 2-deoxy-alpha-D-ribose 1-phosphate(2-) | intracellular | 2.4.2.1, 2.4.2.2, 2.4.2.23, 2.4.2.4 | SDSE_1162 or SDSE_1163 | -
MNXR5095_i: 5,10-Methylenetetrahydrofolate:dUMP C-methyltransferase | (6R)-5,10-methylenetetrahydrofolate + dUMP <=> dTMP + dihydrofolate(2-) | intracellular | 2.1.1.45 | SDSE_0881 | -
MNXR55303_i: ATP:dTMP phosphotransferase | dTDP + ADP <=> dTMP + ATP | intracellular | 2.7.4.12, 2.7.4.9 | SDSE_0468 | -
MNXR3878_i: Thymidylate 5'-phosphohydrolase | H2O + dTMP <=> thymidine + phosphate | intracellular | 3.1.3.35, 3.1.3.5 | SDSE_0865 | -
MNXR5091_i: ATP:thymidine 5'-phosphotransferase | H(+) + dTMP + ADP <=> ATP + thymidine | intracellular | 2.7.1.21 | SDSE_0936 | -
MNXR59158_i: UTP:RNA uridylyltransferase | diphosphate(3-) + A 3'-phosphopolynucleotide <=> UTP (3-) + A 3'-phosphopolynucleotide | intracellular | 2.7.7.48, 2.7.7.52, 2.7.7.6 | SDSE_0099 or SDSE_0132 or SDSE_0133 or SDSE_0340 or SDSE_1791 | -
MNXR59153_i: polyribonucleotide:phosphate uridylyltransferase | UDP + A 3'-phosphopolynucleotide <=> A 3'-phosphopolynucleotide + phosphate | intracellular | 2.7.7.8 | SDSE_0270 | -
MNXR59157_i: CTP:RNA cytidylyltransferase (DNA-directed) | A 3'-phosphopolynucleotide + CTP(3-) <=> diphosphate(3-) + A 3'-phosphopolynucleotide | intracellular | 2.7.7.48, 2.7.7.6 | SDSE_0099 or SDSE_0132 or SDSE_0133 or SDSE_0340 or SDSE_1791 | -
MNXR59155_i: polyribonucleotide:phosphate cytidylyltransferase | CDP + A 3'-phosphopolynucleotide <=> A 3'-phosphopolynucleotide + phosphate | intracellular | 2.7.7.8 | SDSE_0270 | -
MNXR14584_i: Deoxycytidine triphosphate:DNA deoxynucleotidyltransferase (DNA-directed) | diphosphate(3-) + DNA <=> dCTP(3-) + DNA | intracellular | 2.7.7.7 | SDSE_0002 or SDSE_0255 or SDSE_0469 or SDSE_1132 or SDSE_1455 or SDSE_1490 or SDSE_2001 or SDSE_2097 | -
MNXR59354_i: dCTP:uridine 5'-phosphotransferase | 2 H(+) + dCDP + UMP(2-) <=> uridine + dCTP(3-) | intracellular | 2.7.1.48 | SDSE_1269 or SDSE_1459 | -
MNXR4649_i: 2'-Deoxyuridine 5'-triphosphate:oxydized-thioredoxin 2'-oxidoreductase | thioredoxin + CTP(3-) <=> thioredoxin disulfide + H2O + dCTP(3-) | intracellular | 1.17.4.2 | SDSE_2179 | -
MNXR55764_i: ATP:dCDP phosphotransferase | H(+) + ATP + dCDP <=> dCTP(3-) + ADP | intracellular | 2.7.4.6 | SDSE_1201 | -
MNXR55892_i: 2'-Deoxyuridine 5'-diphosphate:oxidized-thioredoxin 2'-oxidoreductase | thioredoxin + UDP <=> thioredoxin disulfide + H2O + dUDP | intracellular | 1.17.4.1 | SDSE_0492 or SDSE_0494 or SDSE_1466 or SDSE_1467 | -
MNXR59355_i: dUTP:uridine 5'-phosphotransferase | 2 H(+) + dUDP + UMP(2-) <=> uridine + dUTP(3-) | intracellular | 2.7.1.48 | SDSE_1269 or SDSE_1459 | -
MNXR4651_i: 2'-Deoxyuridine 5'-triphosphate:oxydized-thioredoxin 2'-oxidoreductase | thioredoxin disulfide + H2O + dUTP(3-) <=> UTP (3-) + thioredoxin | intracellular | 1.17.4.2 | SDSE_2179 | -
MNXR5117_i: NADPH:oxidized-thioredoxin oxidoreductase | H(+) + thioredoxin disulfide + NADPH <=> thioredoxin + NADP(+) | intracellular | 1.6.4.5, 1.8.1.9 | SDSE_0848 or SDSE_1813 | -
MNXR55890_i: 2'-Deoxycytidine diphosphate:oxidized-thioredoxin 2'-oxidoreductase | thioredoxin + CDP <=> thioredoxin disulfide + H2O + dCDP | intracellular | 1.17.4.1 | SDSE_0492 or SDSE_0494 or SDSE_1466 or SDSE_1467 | -
MNXR55188_i: ATP:dCMP phosphotransferase | dCDP + ADP <=> dCMP(2-) + ATP | intracellular | 2.7.4.14, 2.7.4.25, 2.7.4.- | SDSE_0808 | -
MNXR3876_i: 2'-Deoxycytidine 5'-monophosphate phosphohydrolase | H2O + dCMP(2-) <=> 2'-deoxycytidine + phosphate | intracellular | 3.1.3.-, 3.1.3.5 | SDSE_0865 | -
MNXR55753_i: dCDP nucleotidohydrolase | H2O + dCDP <=> H(+) + dCMP(2-) + phosphate | intracellular | 3.6.1.12, 3.6.1.15, 3.6.1.19, 3.6.1.6, 3.6.1.9 | SDSE_0808 | -
MNXR55759_i: ATP:UDP phosphotransferase | H(+) + UDP + ATP <=> UTP (3-) + ADP | intracellular | 2.7.4.6 | SDSE_1201 | -
MNXR32700_i: UTP:L-glutamine amido-ligase (ADP-forming) | 2 H(+) + CTP(3-) + ADP + L-glutamate + phosphate <=> UTP (3-) + H2O + ATP + L-glutamine zwitterion | intracellular | 6.3.4.2 | SDSE_0341 | -
MNXR33037_i: hydrogen-carbonate:L-glutamine amido-ligase (ADP-forming, carbamate-phosphorylating) | H2O + 2 ATP + L-glutamine zwitterion + bicarbonate <=> 2 H(+) + carbamoyl phosphate(2-) + 2 ADP + L-glutamate + phosphate | intracellular | 6.3.5.5 | SDSE_0835 or SDSE_0836 | -
MNXR856_i: carbamoyl-phosphate:L-aspartate carbamoyltransferase | H(+) + N-carbamoyl-L-aspartate(2-) + phosphate <=> carbamoyl phosphate(2-) + L-aspartate(1-) | intracellular | 2.1.3.2 | SDSE_0834 | -
MNXR3903_i: Uridine triphosphate pyrophosphohydrolase | H(+) + diphosphate(3-) + UMP(2-) <=> UTP (3-) + H2O | intracellular | 3.1.3.31, 3.1.4.1, 3.6.1.19, 3.6.1.23, 3.6.1.8, 3.6.1.9 | SDSE_0433 | -
MNXR55763_i: ATP:dUDP phosphotransferase | H(+) + ATP + dUDP <=> dUTP(3-) + ADP | intracellular | 2.7.4.6 | SDSE_1201 | -
MNXR59266_i: dATP:uridine 5'-phosphotransferase | H(+) + dADP + UMP(2-) <=> dATP + uridine | intracellular | 2.7.1.48 | SDSE_1269 or SDSE_1459 | -
MNXR59295_i: dGTP:uridine 5'-phosphotransferase | 2 H(+) + dGDP + UMP(2-) <=> uridine + dGTP(3-) | intracellular | 2.7.1.48 | SDSE_1269 or SDSE_1459 | -
MNXR59320_i: dTTP:uridine 5'-phosphotransferase | 2 H(+) + dTDP + UMP(2-) <=> uridine + dTTP(3-) | intracellular | 2.7.1.48 | SDSE_1269 or SDSE_1459 | -
MNXR14585_i: deoxythymidine triphosphate:DNA deoxynucleotidyltransferase (DNA-directed) | diphosphate(3-) + DNA <=> dTTP(3-) + DNA | intracellular | 2.7.7.7 | SDSE_0002 or SDSE_0255 or SDSE_0469 or SDSE_1132 or SDSE_1455 or SDSE_1490 or SDSE_2001 or SDSE_2097 | -
MNXR55761_i: ATP:dTDP phosphotransferase | H(+) + dTDP + ATP <=> dTTP(3-) + ADP | intracellular | 2.7.4.6 | SDSE_1201 | -
MNXR3875_i: Uridine 5'-monophosphate phosphohydrolase | H2O + UMP(2-) <=> uridine + phosphate | intracellular | 3.1.3.1, 3.1.3.2, 3.1.3.25, 3.1.3.31, 3.1.3.5, 3.1.4.16 | SDSE_0865 | -
MNXR4547_i: Cytidine:orthophosphate alpha-D-ribosyltransferase | cytidine + phosphate <=> alpha-D-ribose 1-phosphate(2-) + cytosine | intracellular | 2.4.2.2 | SDSE_1083 | -
MNXR57736_i: Cytidine ribohydrolase | H2O + cytidine <=> beta-D-ribose + cytosine | intracellular | 3.2.2.1, 3.2.2.3, 3.2.2.8 | SDSE_1083 | -
MNXR9364_i: (S)-dihydroorotate:fumarate oxidoreductase | orotate + succinate(2-) <=> (S)-dihydroorotate + fumarate(2-) | intracellular | 1.3.98.1 | SDSE_1579 | -
MNXR1576_i: (S)-dihydroorotate amidohydrolase | H2O + (S)-dihydroorotate <=> H(+) + N-carbamoyl-L-aspartate(2-) | intracellular | 3.5.2.3 | SDSE_1150 | -
MNXR59294_i: (S)-dihydroorotate:quinone oxidoreductase | orotate + a quinol <=> a quinone + (S)-dihydroorotate | intracellular | 1.3.5.2 | SDSE_1579 | -
MNXR5700_i: (S)-dihydroorotate:NAD+ oxidoreductase | H(+) + NADH(2-) + orotate <=> (S)-dihydroorotate + NAD(+) | intracellular | 1.3.1.14, 1.3.3.2, 1.3.99.11 | SDSE_1579 | -
MNXR55760_i: ATP:CDP phosphotransferase | H(+) + CDP + ATP <=> CTP(3-) + ADP | intracellular | 2.7.4.3, 2.7.4.6 | SDSE_1201 | -
MNXR55182_i: ATP:CMP phosphotransferase | CDP + ADP <=> ATP + CMP | intracellular | 2.7.4.14, 2.7.4.25, 2.7.4.3 | SDSE_0808 | -

Genes: SDSE_0492, SDSE_0494, SDSE_1466, SDSE_1467, SDSE_0519, SDSE_0808, SDSE_0835, SDSE_0836, SDSE_0834, SDSE_1150, SDSE_1579, SDSE_1157, SDSE_0270, SDSE_0099, SDSE_0132, SDSE_0133, SDSE_0340, SDSE_1791, SDSE_1201, SDSE_0341, SDSE_0457, SDSE_0832, SDSE_1269, SDSE_1459, SDSE_0865, SDSE_1081, SDSE_1083, SDSE_0848, SDSE_1813, SDSE_2179, SDSE_0002, SDSE_0255, SDSE_0469, SDSE_1132, SDSE_1455, SDSE_1490, SDSE_2001, SDSE_2097, SDSE_1958, SDSE_2065, SDSE_0433, SDSE_0468, SDSE_0936, SDSE_1162, SDSE_1163, SDSE_0881, SDSE_1158